One subsystem of Lactobacillus plantarum strain GB-LP1 (Tjmoutinho/Lactobacillus), a genome-scale metabolic model of Lactiplantibacillus plantarum: 4 reactions and 4 genes.
The model file names no subsystems; reactions are grouped by the subsystem or pathway that their identifiers have in BiGG, VMH, KEGG or MetaCyc, so a group may be only a fragment of its pathway.

1. N-Acetyl-beta-alanine amidohydrolase, EC 3.5.1.21
   H2O + N-Acetyl-beta-alanine <-> Acetate + beta-Alanine  (cytosol)
   Genes: 1590_._551_._peg_._471

2. 3-aminopropanal:NAD+ oxidoreductase, EC 1.2.1.-, 1.2.1.19, 1.2.1.3
   NADH + 2 H+ + beta-Alanine <-> H2O + NAD + 3-Aminopropanal  (cytosol)
   Genes: 1590_._551_._peg_._40

3. beta-alanyl-CoA ammonia-lyase (acryloyl-CoA-forming), EC 4.3.1.6
   beta-Alanyl-CoA <-> NH3 + Acrylyl-CoA  (cytosol)
   Genes: 1590_._551_._peg_._605

4. L-aspartate 1-carboxy-lyase (beta-alanine-forming), EC 4.1.1.11, 4.1.1.15
   L-Aspartate + H+ -> CO2 + beta-Alanine  (cytosol)
   Genes: 1590_._551_._peg_._2833

Subsystem: beta-Alanine metabolism